One subsystem of AGORA2 Actinobacillus pleuropneumoniae serovar 7 str AP76, a genome-scale metabolic model of Actinobacillus pleuropneumoniae serovar 7 str AP76, version 2.01: 132 reactions and 11 genes.

- 10-methyl-trans-undec-2-enoyl-ACP + H+ + NADH => 10-methyl-undecanoyl-ACP + NAD+ in the cytosol. 10-methyl-trans-undec-2-enoyl-ACPNAD+ oxidoreductase (A-specific) (EC 1.3.1.9), encoded by APP7_RS04045. MetaNetX MNXR27722.
- 10-methyl-undecanoyl-ACP + H+ + Malonyl-[acyl-carrier protein] => 12-methyl-3-oxo-tridecanoyl-ACP + acyl carrier protein + CO2 in the cytosol. 10-methyl-undecanoyl-ACPmalonyl-[acyl-carrier-protein] C-acyltransferase (decarboxylating) (EC 2.3.1.41), encoded by unknown gene and APP7_RS07410. MetaNetX MNXR47572.
- 12-methyl-3-oxo-tridecanoyl-ACP + H+ + NADPH <=> 12-methyl-3-hydroxy-tridecanoyl-ACP + NADP+ in the cytosol. 12-methyl-3-oxo-tridecanoyl-ACPNADP+ oxidoreductase (EC 1.1.1.100), encoded by APP7_RS10860. MetaNetX MNXR27700.
- acyl carrier protein + CO2 + H2O + Myristoyl-ACP (n-C14:0ACP) + 2 NADP+ => Dodecanoyl-ACP (n-C12:0ACP) + 3 H+ + Malonyl-[acyl-carrier protein] + 2 NADPH in the cytosol. Fatty-acyl-ACP synthase (n-C14:0ACP), reversed, no gene assigned. MetaNetX MNXR55397.
- Dodecanoyl-ACP (n-C12:0ACP) + H+ + Malonyl-[acyl-carrier protein] => 3-Oxotetradecanoyl-[acyl-carrier protein] + acyl carrier protein + CO2 in the cytosol. 3-oxoacyl-[acyl-carrier-protein] synthase (n-C14:0) (EC 2.3.1.41), encoded by (unknown gene and APP7_RS07410) or APP7_RS05655. MetaNetX MNXR81382.
- 3-Oxotetradecanoyl-[acyl-carrier protein] + H+ + NADPH <=> (R)-3-Hydroxytetradecanoyl-[acyl-carrier protein] + NADP+ in the cytosol. 3-oxoacyl-[acyl-carrier-protein] reductase (n-C14:0) (EC 1.1.1.100), encoded by APP7_RS10860. MetaNetX MNXR68185.
- (R)-3-Hydroxytetradecanoyl-[acyl-carrier protein] => H2O + trans-Tetradec-2-enoyl-[acyl-carrier protein] in the cytosol. 3-hydroxyacyl-[acyl-carrier-protein] dehydratase (n-C14:0) (EC 4.2.1.59), no gene assigned. MetaNetX MNXR68170.
- H+ + NADH + trans-Tetradec-2-enoyl-[acyl-carrier protein] => Myristoyl-ACP (n-C14:0ACP) + NAD+ in the cytosol. enoyl-[acyl-carrier-protein] reductase (NADH) (n-C14:0) (EC 1.3.1.9), encoded by APP7_RS04045. MetaNetX MNXR68773.
- H+ + Malonyl-[acyl-carrier protein] + Myristoyl-ACP (n-C14:0ACP) => 3-Oxohexadecanoyl-[acyl-carrier protein] + acyl carrier protein + CO2 in the cytosol. 3-oxoacyl-[acyl-carrier-protein] synthase (n-C16:0) (EC 2.3.1.41), encoded by (APP7_RS07410 and unknown gene) or APP7_RS05655. MetaNetX MNXR81383.
- 3-Oxohexadecanoyl-[acyl-carrier protein] + H+ + NADPH <=> R-3-hydroxypalmitoyl-[acyl-carrier protein] + NADP+ in the cytosol. 3-oxoacyl-[acyl-carrier-protein] reductase (n-C16:0) (EC 1.1.1.100), encoded by APP7_RS10860. MetaNetX MNXR68186.
- R-3-hydroxypalmitoyl-[acyl-carrier protein] => H2O + trans-Hexadec-2-enoyl-[acyl-carrier protein] in the cytosol. 3-hydroxyacyl-[acyl-carrier-protein] dehydratase (n-C16:0) (EC 4.2.1.59), no gene assigned. MetaNetX MNXR68172.
- H+ + NADH + trans-Hexadec-2-enoyl-[acyl-carrier protein] => NAD+ + Palmitoyl-ACP (n-C16:0ACP) in the cytosol. enoyl-[acyl-carrier-protein] reductase (NADH) (n-C16:0) (EC 1.3.1.9), encoded by APP7_RS04045. MetaNetX MNXR74372.
- H+ + Malonyl-[acyl-carrier protein] + Palmitoyl-ACP (n-C16:0ACP) => 3-Oxooctadecanoyl-[acyl-carrier protein] + acyl carrier protein + CO2 in the cytosol. 3-oxoacyl-[acyl-carrier-protein] synthase (n-C18:0) (EC 2.3.1.41), encoded by APP7_RS07410 and unknown gene. MetaNetX MNXR79893.
- 3-Oxooctadecanoyl-[acyl-carrier protein] + H+ + NADPH <=> (R)-3-Hydroxyoctadecanoyl-[acyl-carrier protein] + NADP+ in the cytosol. 3-oxoacyl-[acyl-carrier-protein] reductase (n-C18:0) (EC 1.1.1.100), encoded by APP7_RS10860. MetaNetX MNXR27735.
- (R)-3-Hydroxyoctadecanoyl-[acyl-carrier protein] => H2O + trans-octadec-2-enoyl-[acyl-carrier protein] in the cytosol. 3-hydroxyacyl-[acyl-carrier-protein] dehydratase (n-C18:0) (EC 4.2.1.59), no gene assigned. MetaNetX MNXR27736.
- H+ + NADH + trans-octadec-2-enoyl-[acyl-carrier protein] => NAD+ + Octadecanoyl-ACP (n-C18:0ACP) in the cytosol. enoyl-[acyl-carrier-protein] reductase (NADH) (n-C18:0) (EC 1.3.1.9), encoded by APP7_RS04045. MetaNetX MNXR27738.
- H+ + Malonyl-[acyl-carrier protein] + Octanoyl-ACP (n-C8:0ACP) => 3-Oxodecanoyl-[acyl-carrier protein] + acyl carrier protein + CO2 in the cytosol. 3-oxoacyl-[acyl-carrier-protein] synthase (n-C10:0) (EC 2.3.1.41), encoded by (APP7_RS07410 and unknown gene) or APP7_RS05655. MetaNetX MNXR81380.
- 3-Oxodecanoyl-[acyl-carrier protein] + H+ + NADPH <=> (R)-3-Hydroxydecanoyl-[acyl-carrier protein] + NADP+ in the cytosol. 3-oxoacyl-[acyl-carrier-protein] reductase (n-C10:0) (EC 1.1.1.100), encoded by APP7_RS10860. MetaNetX MNXR68183.
- (R)-3-Hydroxydecanoyl-[acyl-carrier protein] => H2O + trans-Dec-2-enoyl-[acyl-carrier protein] in the cytosol. 3-hydroxyacyl-[acyl-carrier-protein] dehydratase (n-C10:0) (EC 4.2.1.59), no gene assigned. MetaNetX MNXR68167.
- H+ + NADH + trans-Dec-2-enoyl-[acyl-carrier protein] => Decanoyl-ACP (n-C10:0ACP) + NAD+ in the cytosol. enoyl-[acyl-carrier-protein] reductase (NADH) (n-C10:0) (EC 1.3.1.9), encoded by APP7_RS04045. MetaNetX MNXR68768.
- Decanoyl-ACP (n-C10:0ACP) + H+ + Malonyl-[acyl-carrier protein] => 3-Oxododecanoyl-[acyl-carrier protein] + acyl carrier protein + CO2 in the cytosol. 3-oxoacyl-[acyl-carrier-protein] synthase (n-C12:0) (EC 2.3.1.41), encoded by (unknown gene and APP7_RS07410) or APP7_RS05655. MetaNetX MNXR81381.
- 3-Oxododecanoyl-[acyl-carrier protein] + H+ + NADPH <=> (R)-3-Hydroxydodecanoyl-[acyl-carrier protein] + NADP+ in the cytosol. 3-oxoacyl-[acyl-carrier-protein] reductase (n-C12:0) (EC 1.1.1.100), encoded by APP7_RS10860. MetaNetX MNXR68184.
- (R)-3-Hydroxydodecanoyl-[acyl-carrier protein] => H2O + trans-Dodec-2-enoyl-[acyl-carrier protein] in the cytosol. 3-hydroxyacyl-[acyl-carrier-protein] dehydratase (n-C12:0) (EC 4.2.1.59), no gene assigned. MetaNetX MNXR68168.
- H+ + NADH + trans-Dodec-2-enoyl-[acyl-carrier protein] => Dodecanoyl-ACP (n-C12:0ACP) + NAD+ in the cytosol. enoyl-[acyl-carrier-protein] reductase (NADH) (n-C12:0) (EC 1.3.1.9), encoded by APP7_RS04045. MetaNetX MNXR68770.
- 10-methyl-dodecanoyl-ACP + H+ + Malonyl-[acyl-carrier protein] => 12-methyl-3-oxo-tetra-decanoyl-ACP + acyl carrier protein + CO2 in the cytosol. 10-methyl-dodecanoyl-ACPmalonyl-[acyl-carrier-protein] C-acyltransferase (decarboxylating) (EC 2.3.1.41), encoded by unknown gene and APP7_RS07410. MetaNetX MNXR47558.
- 12-methyl-3-oxo-tetra-decanoyl-ACP + H+ + NADPH <=> 12-methyl-3-hydroxy-tetra-decanoyl-ACP + NADP+ in the cytosol. 12-methyl-3-oxo-tetra-decanoyl-ACPNADP+ oxidoreductase (EC 1.1.1.100), encoded by APP7_RS10860. MetaNetX MNXR27650.
- 12-methyl-3-hydroxy-tetra-decanoyl-ACP => 12-methyl-trans-tetra-dec-2-enoyl-ACP + H2O in the cytosol. 12-methyl-3-hydroxy-tetra-decanoyl-ACP hydro-lyase (EC 4.2.1.59), no gene assigned. MetaNetX MNXR27651.
- 12-methyl-trans-tetra-dec-2-enoyl-ACP + H+ + NADH => 12-methyl-tetra-decanoyl-ACP + NAD+ in the cytosol. 12-methyl-trans-tetra-dec-2-enoyl-ACPNAD+ oxidoreductase (A-specific) (EC 1.3.1.9), encoded by APP7_RS04045. MetaNetX MNXR27711.
- 12-methyl-tetra-decanoyl-ACP + H+ + Malonyl-[acyl-carrier protein] => 14-methyl-3-oxo-hexa-decanoyl-ACP + acyl carrier protein + CO2 in the cytosol. 12-methyl-tetra-decanoyl-ACPmalonyl-[acyl-carrier-protein] C-acyltransferase (decarboxylating) (EC 2.3.1.41), encoded by unknown gene and APP7_RS07410. MetaNetX MNXR47559.
- 14-methyl-3-oxo-hexa-decanoyl-ACP + H+ + NADPH <=> 14-methyl-3-hydroxy-hexa-decanoyl-ACP + NADP+ in the cytosol. 14-methyl-3-oxo-hexa-decanoyl-ACPNADP+ oxidoreductase (EC 1.1.1.100), encoded by APP7_RS10860. MetaNetX MNXR27654.
- 14-methyl-3-hydroxy-hexa-decanoyl-ACP => 14-methyl-trans-hexa-dec-2-enoyl-ACP + H2O in the cytosol. 14-methyl-3-hydroxy-hexa-decanoyl-ACP hydro-lyase (EC 4.2.1.59), no gene assigned. MetaNetX MNXR27655.
- 14-methyl-trans-hexa-dec-2-enoyl-ACP + H+ + NADH => 14-methyl-hexa-decanoyl-ACP + NAD+ in the cytosol. 14-methyl-trans-hexa-dec-2-enoyl-ACPNAD+ oxidoreductase (A-specific) (EC 1.3.1.9), encoded by APP7_RS04045. MetaNetX MNXR27712.
- 11-methyl-dodecanoyl-ACP + H+ + Malonyl-[acyl-carrier protein] => 13-methyl-3-oxo-tetra-decanoyl-ACP + acyl carrier protein + CO2 in the cytosol. 11-methyl-dodecanoyl-ACPmalonyl-[acyl-carrier-protein] C-acyltransferase (decarboxylating) (EC 2.3.1.41), encoded by APP7_RS07410 and unknown gene. MetaNetX MNXR47565.
- 13-methyl-3-oxo-tetra-decanoyl-ACP + H+ + NADPH <=> 13-methyl-3-hydroxy-tetra-decanoyl-ACP + NADP+ in the cytosol. 13-methyl-3-oxo-tetra-decanoyl-ACPNADP+ oxidoreductase (EC 1.1.1.100), encoded by APP7_RS10860. MetaNetX MNXR27675.
- 13-methyl-3-hydroxy-tetra-decanoyl-ACP => 13-methyl-trans-tetra-dec-2-enoyl-ACP + H2O in the cytosol. 13-methyl-3-hydroxy-tetra-decanoyl-ACP hydro-lyase (EC 4.2.1.59), no gene assigned. MetaNetX MNXR27676.
- 13-methyl-trans-tetra-dec-2-enoyl-ACP + H+ + NADH => 13-methyl-tetra-decanoyl-ACP + NAD+ in the cytosol. 13-methyl-trans-tetra-dec-2-enoyl-ACPNAD+ oxidoreductase (A-specific) (EC 1.3.1.9), encoded by APP7_RS04045. MetaNetX MNXR27717.
- 13-methyl-tetra-decanoyl-ACP + H+ + Malonyl-[acyl-carrier protein] => 15-methyl-3-oxo-hexa-decanoyl-ACP + acyl carrier protein + CO2 in the cytosol. 13-methyl-tetra-decanoyl-ACPmalonyl-[acyl-carrier-protein] C-acyltransferase (decarboxylating) (EC 2.3.1.41), encoded by APP7_RS07410 and unknown gene. MetaNetX MNXR47566.
- 15-methyl-3-oxo-hexa-decanoyl-ACP + H+ + NADPH <=> 15-methyl-3-hydroxy-hexa-decanoyl-ACP + NADP+ in the cytosol. 15-methyl-3-oxo-hexa-decanoyl-ACPNADP+ oxidoreductase (EC 1.1.1.100), encoded by APP7_RS10860. MetaNetX MNXR27679.
- 15-methyl-3-hydroxy-hexa-decanoyl-ACP => 15-methyl-trans-hexa-dec-2-enoyl-ACP + H2O in the cytosol. 15-methyl-3-hydroxy-hexa-decanoyl-ACP hydro-lyase (EC 4.2.1.59), no gene assigned. MetaNetX MNXR27680.
- 15-methyl-trans-hexa-dec-2-enoyl-ACP + H+ + NADH => 15-methyl-hexa-decanoyl-ACP + NAD+ in the cytosol. 15-methyl-trans-hexa-dec-2-enoyl-ACPNAD+ oxidoreductase (A-specific) (EC 1.3.1.9), encoded by APP7_RS04045. MetaNetX MNXR27718.
- 12-methyl-tridecanoyl-ACP + H+ + Malonyl-[acyl-carrier protein] => 14-methyl-3-oxo-pentadecanoyl-ACP + acyl carrier protein + CO2 in the cytosol. 12-methyl-tridecanoyl-ACPmalonyl-[acyl-carrier-protein] C-acyltransferase (decarboxylating) (EC 2.3.1.41), encoded by unknown gene and APP7_RS07410. MetaNetX MNXR47573.
- 14-methyl-3-oxo-pentadecanoyl-ACP + H+ + NADPH <=> 14-methyl-3-hydroxy-pentadecanoyl-ACP + NADP+ in the cytosol. 14-methyl-3-oxo-pentadecanoyl-ACPNADP+ oxidoreductase (EC 1.1.1.100), encoded by APP7_RS10860. MetaNetX MNXR27704.
- 2-methylpropionyl-ACP,isobutyryl-ACP + H+ + Malonyl-[acyl-carrier protein] => 4-methyl-3-oxo-pentanoyl-ACP + acyl carrier protein + CO2 in the cytosol. 2-methylpropionyl-ACPmalonyl-[acyl-carrier-protein] C-acyltransferase (decarboxylating) (EC 2.3.1.41), encoded by APP7_RS07410 and unknown gene. MetaNetX MNXR47568.
- 4-methyl-3-oxo-pentanoyl-ACP + H+ + NADPH <=> 4-methyl-3-hydroxy-pentanoyl-ACP + NADP+ in the cytosol. 4-methyl-3-oxo-pentanoyl-ACPNADP+ oxidoreductase (EC 1.1.1.100), encoded by APP7_RS10860. MetaNetX MNXR27684.
- 3-methylbutanoyl-ACP,isovaleryl-ACP + H+ + Malonyl-[acyl-carrier protein] => 5-methyl-3-oxo-hexanoyl-ACP + acyl carrier protein + CO2 in the cytosol. 3-methylbutanoyl-ACPmalonyl-[acyl-carrier-protein] C-acyltransferase (decarboxylating) (EC 2.3.1.41), encoded by APP7_RS07410 and unknown gene. MetaNetX MNXR47561.
- 5-methyl-3-oxo-hexanoyl-ACP + H+ + NADPH <=> 5-methyl-3-hydroxy-hexanoyl-ACP + NADP+ in the cytosol. 5-methyl-3-oxo-hexanoyl-ACPNADP+ oxidoreductase (EC 1.1.1.100), encoded by APP7_RS10860. MetaNetX MNXR27659.
- 5-methyl-3-hydroxy-hexanoyl-ACP => 5-methyl-trans-hex-2-enoyl-ACP + H2O in the cytosol. 5-methyl-3-hydroxy-hexanoyl-ACP hydro-lyase (EC 4.2.1.59), no gene assigned. MetaNetX MNXR27660.
- 5-methyl-trans-hex-2-enoyl-ACP + H+ + NADH => 5-methyl-hexanoyl-ACP + NAD+ in the cytosol. 5-methyl-trans-hex-2-enoyl-ACPNAD+ oxidoreductase (A-specific) (EC 1.3.1.9), encoded by APP7_RS04045. MetaNetX MNXR27713.
- 5-methyl-hexanoyl-ACP + H+ + Malonyl-[acyl-carrier protein] => 7-methyl-3-oxo-octanoyl-ACP + acyl carrier protein + CO2 in the cytosol. 5-methyl-hexanoyl-ACPmalonyl-[acyl-carrier-protein] C-acyltransferase (decarboxylating) (EC 2.3.1.41), encoded by APP7_RS07410 and unknown gene. MetaNetX MNXR47562.
- 7-methyl-3-oxo-octanoyl-ACP + H+ + NADPH <=> 7-methyl-3-hydroxy-octanoyl-ACP + NADP+ in the cytosol. 7-methyl-3-oxo-octanoyl-ACPNADP+ oxidoreductase (EC 1.1.1.100), encoded by APP7_RS10860. MetaNetX MNXR27663.
- 7-methyl-3-hydroxy-octanoyl-ACP => 7-methyl-trans-oct-2-enoyl-ACP + H2O in the cytosol. 7-methyl-3-hydroxy-octanoyl-ACP hydro-lyase (EC 4.2.1.59), no gene assigned. MetaNetX MNXR27664.
- 7-methyl-trans-oct-2-enoyl-ACP + H+ + NADH => 7-methyl-octanoyl-ACP + NAD+ in the cytosol. 7-methyl-trans-oct-2-enoyl-ACPNAD+ oxidoreductase (A-specific) (EC 1.3.1.9), encoded by APP7_RS04045. MetaNetX MNXR27714.
- 7-methyl-octanoyl-ACP + H+ + Malonyl-[acyl-carrier protein] => 9-methyl-3-oxo-decanoyl-ACP + acyl carrier protein + CO2 in the cytosol. 7-methyl-octanoyl-ACPmalonyl-[acyl-carrier-protein] C-acyltransferase (decarboxylating) (EC 2.3.1.41), encoded by APP7_RS07410 and unknown gene. MetaNetX MNXR47563.
- 9-methyl-3-oxo-decanoyl-ACP + H+ + NADPH <=> 9-methyl-3-hydroxy-decanoyl-ACP + NADP+ in the cytosol. 9-methyl-3-oxo-decanoyl-ACPNADP+ oxidoreductase (EC 1.1.1.100), encoded by APP7_RS10860. MetaNetX MNXR27667.
- 9-methyl-3-hydroxy-decanoyl-ACP => 9-methyl-trans-dec-2-enoyl-ACP + H2O in the cytosol. 9-methyl-3-hydroxy-decanoyl-ACP hydro-lyase (EC 4.2.1.59), no gene assigned. MetaNetX MNXR27668.
- 9-methyl-trans-dec-2-enoyl-ACP + H+ + NADH => 9-methyl-decanoyl-ACP + NAD+ in the cytosol. 9-methyl-trans-dec-2-enoyl-ACPNAD+ oxidoreductase (A-specific) (EC 1.3.1.9), encoded by APP7_RS04045. MetaNetX MNXR27715.
- 9-methyl-decanoyl-ACP + H+ + Malonyl-[acyl-carrier protein] => 11-methyl-3-oxo-dodecanoyl-ACP + acyl carrier protein + CO2 in the cytosol. 9-methyl-decanoyl-ACPmalonyl-[acyl-carrier-protein] C-acyltransferase (decarboxylating) (EC 2.3.1.41), encoded by unknown gene and APP7_RS07410. MetaNetX MNXR47564.
- 11-methyl-3-oxo-dodecanoyl-ACP + H+ + NADPH <=> 11-methyl-3-hydroxy-dodecanoyl-ACP + NADP+ in the cytosol. 11-methyl-3-oxo-dodecanoyl-ACPNADP+ oxidoreductase (EC 1.1.1.100), encoded by APP7_RS10860. MetaNetX MNXR27671.
- 11-methyl-3-hydroxy-dodecanoyl-ACP => 11-methyl-trans-dodec-2-enoyl-ACP + H2O in the cytosol. 11-methyl-3-hydroxy-dodecanoyl-ACP hydro-lyase (EC 4.2.1.59), no gene assigned. MetaNetX MNXR27672.
- 11-methyl-trans-dodec-2-enoyl-ACP + H+ + NADH => 11-methyl-dodecanoyl-ACP + NAD+ in the cytosol. 11-methyl-trans-dodec-2-enoyl-ACPNAD+ oxidoreductase (A-specific) (EC 1.3.1.9), encoded by APP7_RS04045. MetaNetX MNXR27716.
- 2-methylbutanoyl-ACP,2-methylbutyryl-ACP + H+ + Malonyl-[acyl-carrier protein] => 4-methyl-3-oxo-hexanoyl-ACP + acyl carrier protein + CO2 in the cytosol. 4-methyl-3-oxo-hexanoyl-ACPmalonyl-[acyl-carrier-protein] C-acyltransferase (decarboxylating) (EC 2.3.1.41), encoded by unknown gene and APP7_RS07410. MetaNetX MNXR47554.
- 4-methyl-3-oxo-hexanoyl-ACP + H+ + NADPH <=> 4-methyl-3-hydroxy-hexanoyl-ACP + NADP+ in the cytosol. 4-methyl-3-oxo-hexanoyl-ACPNADP+ oxidoreductase (EC 1.1.1.100), encoded by APP7_RS10860. MetaNetX MNXR27634.
- 4-methyl-3-hydroxy-hexanoyl-ACP => 4-methyl-trans-hex-2-enoyl-ACP + H2O in the cytosol. 4-methyl-3-hydroxy-hexanoyl-ACP hydro-lyase (EC 4.2.1.59), no gene assigned. MetaNetX MNXR27635.
- 4-methyl-trans-hex-2-enoyl-ACP + H+ + NADH => 4-methyl-hexanoyl-ACP + NAD+ in the cytosol. 4-methyl-trans-hex-2-enoyl-ACPNAD+ oxidoreductase (A-specific) (EC 1.3.1.9), encoded by APP7_RS04045. MetaNetX MNXR27707.
- 4-methyl-hexanoyl-ACP + H+ + Malonyl-[acyl-carrier protein] => 6-methyl-3-oxo-octanoyl-ACP + acyl carrier protein + CO2 in the cytosol. 4-methyl-hexanoyl-ACPmalonyl-[acyl-carrier-protein] C-acyltransferase (decarboxylating) (EC 2.3.1.41), encoded by unknown gene and APP7_RS07410. MetaNetX MNXR47555.
- 6-methyl-3-oxo-octanoyl-ACP + H+ + NADPH <=> 6-methyl-3-hydroxy-octanoyl-ACP + NADP+ in the cytosol. 6-methyl-3-oxo-octanoyl-ACPNADP+ oxidoreductase (EC 1.1.1.100), encoded by APP7_RS10860. MetaNetX MNXR27638.
- 6-methyl-3-hydroxy-octanoyl-ACP => 6-methyl-trans-oct-2-enoyl-ACP + H2O in the cytosol. 6-methyl-3-hydroxy-octanoyl-ACP hydro-lyase (EC 4.2.1.59), no gene assigned. MetaNetX MNXR27639.
- 6-methyl-trans-oct-2-enoyl-ACP + H+ + NADH => 6-methyl-octanoyl-ACP + NAD+ in the cytosol. 6-methyl-trans-oct-2-enoyl-ACPNAD+ oxidoreductase (A-specific) (EC 1.3.1.9), encoded by APP7_RS04045. MetaNetX MNXR27708.
- 6-methyl-octanoyl-ACP + H+ + Malonyl-[acyl-carrier protein] => 8-methyl-3-oxo-decanoyl-ACP + acyl carrier protein + CO2 in the cytosol. 6-methyl-octanoyl-ACPmalonyl-[acyl-carrier-protein] C-acyltransferase (decarboxylating) (EC 2.3.1.41), encoded by unknown gene and APP7_RS07410. MetaNetX MNXR47556.
- 8-methyl-3-oxo-decanoyl-ACP + H+ + NADPH <=> 8-methyl-3-hydroxy-decanoyl-ACP + NADP+ in the cytosol. 8-methyl-3-oxo-decanoyl-ACPNADP+ oxidoreductase (EC 1.1.1.100), encoded by APP7_RS10860. MetaNetX MNXR27642.
- 8-methyl-3-hydroxy-decanoyl-ACP => 8-methyl-trans-dec-2-enoyl-ACP + H2O in the cytosol. 8-methyl-3-hydroxy-decanoyl-ACP hydro-lyase (EC 4.2.1.59), no gene assigned. MetaNetX MNXR27643.
- 8-methyl-trans-dec-2-enoyl-ACP + H+ + NADH => 8-methyl-decanoyl-ACP + NAD+ in the cytosol. 8-methyl-trans-dec-2-enoyl-ACPNAD+ oxidoreductase (A-specific) (EC 1.3.1.9), encoded by APP7_RS04045. MetaNetX MNXR27709.
- 8-methyl-decanoyl-ACP + H+ + Malonyl-[acyl-carrier protein] => 10-methyl-3-oxo-dodecanoyl-ACP + acyl carrier protein + CO2 in the cytosol. 8-methyl-decanoyl-ACPmalonyl-[acyl-carrier-protein] C-acyltransferase (decarboxylating) (EC 2.3.1.41), encoded by APP7_RS07410 and unknown gene. MetaNetX MNXR47557.
- 10-methyl-3-oxo-dodecanoyl-ACP + H+ + NADPH <=> 10-methyl-3-hydroxy-dodecanoyl-ACP + NADP+ in the cytosol. 10-methyl-3-oxo-dodecanoyl-ACPNADP+ oxidoreductase (EC 1.1.1.100), encoded by APP7_RS10860. MetaNetX MNXR27646.
- 10-methyl-3-hydroxy-dodecanoyl-ACP => 10-methyl-trans-dodec-2-enoyl-ACP + H2O in the cytosol. 10-methyl-3-hydroxy-dodecanoyl-ACP hydro-lyase (EC 4.2.1.59), no gene assigned. MetaNetX MNXR27647.
- 10-methyl-trans-dodec-2-enoyl-ACP + H+ + NADH => 10-methyl-dodecanoyl-ACP + NAD+ in the cytosol. 10-methyl-trans-dodec-2-enoyl-ACPNAD+ oxidoreductase (A-specific) (EC 1.3.1.9), encoded by APP7_RS04045. MetaNetX MNXR27710.
- 4-methyl-pentanoyl-ACP + H+ + Malonyl-[acyl-carrier protein] => 6-methyl-3-oxo-heptanoyl-ACP + acyl carrier protein + CO2 in the cytosol. 4-methyl-pentanoyl-ACPmalonyl-[acyl-carrier-protein] C-acyltransferase (decarboxylating) (EC 2.3.1.41), encoded by unknown gene and APP7_RS07410. MetaNetX MNXR47569.
- 6-methyl-3-oxo-heptanoyl-ACP + H+ + NADPH <=> 6-methyl-3-hydroxy-heptanoyl-ACP + NADP+ in the cytosol. 6-methyl-3-oxo-heptanoyl-ACPNADP+ oxidoreductase (EC 1.1.1.100), encoded by APP7_RS10860. MetaNetX MNXR27688.
- Butyryl-ACP (n-C4:0ACP) + H+ + Malonyl-[acyl-carrier protein] => 3-Oxohexanoyl-[acyl-carrier protein] + acyl carrier protein + CO2 in the cytosol. 3-oxoacyl-[acyl-carrier-protein] synthase (n-C6:0) (EC 2.3.1.41), encoded by (APP7_RS07410 and unknown gene) or APP7_RS05655. MetaNetX MNXR81385.
- 3-Oxohexanoyl-[acyl-carrier protein] + H+ + NADPH <=> (R)-3-Hydroxyhexanoyl-[acyl-carrier protein] + NADP+ in the cytosol. 3-oxoacyl-[acyl-carrier-protein] reductase (n-C6:0) (EC 1.1.1.100), encoded by APP7_RS10860. MetaNetX MNXR68190.
- (R)-3-Hydroxyhexanoyl-[acyl-carrier protein] => H2O + trans-Hex-2-enoyl-[acyl-carrier protein] in the cytosol. 3-hydroxyacyl-[acyl-carrier-protein] dehydratase (n-C6:0) (EC 4.2.1.59), no gene assigned. MetaNetX MNXR68177.
- H+ + NADH + trans-Hex-2-enoyl-[acyl-carrier protein] => Hexanoyl-ACP (n-C6:0ACP) + NAD+ in the cytosol. enoyl-[acyl-carrier-protein] reductase (NADH) (n-C6:0) (EC 1.3.1.9), encoded by APP7_RS04045. MetaNetX MNXR68780.
- H+ + Hexanoyl-ACP (n-C6:0ACP) + Malonyl-[acyl-carrier protein] => 3-Oxooctanoyl-[acyl-carrier protein] + acyl carrier protein + CO2 in the cytosol. 3-oxoacyl-[acyl-carrier-protein] synthase (n-C8:0) (EC 2.3.1.41), encoded by (unknown gene and APP7_RS07410) or APP7_RS05655. MetaNetX MNXR81386.
- 3-Oxooctanoyl-[acyl-carrier protein] + H+ + NADPH <=> (R)-3-Hydroxyoctanoyl-[acyl-carrier protein] + NADP+ in the cytosol. 3-oxoacyl-[acyl-carrier-protein] reductase (n-C8:0) (EC 1.1.1.100), encoded by APP7_RS10860. MetaNetX MNXR68191.
- (R)-3-Hydroxyoctanoyl-[acyl-carrier protein] => H2O + trans-Oct-2-enoyl-[acyl-carrier protein] in the cytosol. 3-hydroxyacyl-[acyl-carrier-protein] dehydratase (n-C8:0) (EC 4.2.1.59), no gene assigned. MetaNetX MNXR68178.
- H+ + NADH + trans-Oct-2-enoyl-[acyl-carrier protein] => NAD+ + Octanoyl-ACP (n-C8:0ACP) in the cytosol. enoyl-[acyl-carrier-protein] reductase (NADH) (n-C8:0) (EC 1.3.1.9), encoded by APP7_RS04045. MetaNetX MNXR68782.
- 6-methyl-heptanoyl-ACP + H+ + Malonyl-[acyl-carrier protein] => 8-methyl-3-oxo-nonanoyl-ACP + acyl carrier protein + CO2 in the cytosol. 6-methyl-heptanoyl-ACPmalonyl-[acyl-carrier-protein] C-acyltransferase (decarboxylating) (EC 2.3.1.41), encoded by unknown gene and APP7_RS07410. MetaNetX MNXR47570.
- 8-methyl-3-oxo-nonanoyl-ACP + H+ + NADPH <=> 8-methyl-3-hydroxy-nonanoyl-ACP + NADP+ in the cytosol. 8-methyl-3-oxo-nonanoyl-ACPNADP+ oxidoreductase (EC 1.1.1.100), encoded by APP7_RS10860. MetaNetX MNXR27692.
- 8-methyl-nonanoyl-ACP + H+ + Malonyl-[acyl-carrier protein] => 10-methyl-3-oxo-undecanoyl-ACP + acyl carrier protein + CO2 in the cytosol. 8-methyl-nonanoyl-ACPmalonyl-[acyl-carrier-protein] C-acyltransferase (decarboxylating) (EC 2.3.1.41), encoded by APP7_RS07410 and unknown gene. MetaNetX MNXR47571.
- 10-methyl-3-oxo-undecanoyl-ACP + H+ + NADPH <=> 10-methyl-3-hydroxy-undecanoyl-ACP + NADP+ in the cytosol. 10-methyl-3-oxo-undecanoyl-ACPNADP+ oxidoreductase (EC 1.1.1.100), encoded by APP7_RS10860. MetaNetX MNXR27696.
- Acetyl-ACP + H+ + Malonyl-[acyl-carrier protein] => acyl carrier protein + Acetoacetyl-ACP + CO2 in the cytosol. beta-ketoacyl-ACP synthase (EC 2.3.1.41), encoded by (unknown gene and APP7_RS07410) or APP7_RS05655. MetaNetX MNXR83172.
- Acetoacetyl-ACP + H+ + NADPH <=> (3R)-3-Hydroxyacyl-[acyl-carrier protein] + NADP+ in the cytosol. 3-oxoacyl-[acyl-carrier-protein] reductase (n-C4:0) (EC 1.1.1.100), encoded by APP7_RS10860. MetaNetX MNXR74285.
- (3R)-3-Hydroxyacyl-[acyl-carrier protein] => But-2-enoyl-[acyl-carrier protein] + H2O in the cytosol. 3-hydroxyacyl-[acyl-carrier-protein] dehydratase (n-C4:0) (EC 4.2.1.59), no gene assigned. MetaNetX MNXR71008.
- But-2-enoyl-[acyl-carrier protein] + H+ + NADH => Butyryl-ACP (n-C4:0ACP) + NAD+ in the cytosol. enoyl-[acyl-carrier-protein] reductase (NADH) (n-C4:0) (EC 1.3.1.9), encoded by APP7_RS04045.
- 12-methyl-trans-tridec-2-enoyl-ACP + H+ + NADH => 12-methyl-tridecanoyl-ACP + NAD+ in the cytosol. 12-methyl-trans-tridec-2-enoyl-ACPNAD+ oxidoreductase (A-specific) (EC 1.3.1.9), encoded by APP7_RS04045. MetaNetX MNXR27723.
- 14-methyl-trans-pentadec-2-enoyl-ACP + H+ + NADH => 14-methyl-pentadecanoyl-ACP + NAD+ in the cytosol. 14-methyl-trans-pentadec-2-enoyl-ACPNAD+ oxidoreductase (A-specific) (EC 1.3.1.9), encoded by APP7_RS04045. MetaNetX MNXR27724.
- 4-methyl-trans-pent-2-enoyl-ACP + H+ + NADH => 4-methyl-pentanoyl-ACP + NAD+ in the cytosol. 4-methyl-trans-pent-2-enoyl-ACPNAD+ oxidoreductase (A-specific) (EC 1.3.1.9), encoded by APP7_RS04045. MetaNetX MNXR27719.
- 6-methyl-trans-hept-2-enoyl-ACP + H+ + NADH => 6-methyl-heptanoyl-ACP + NAD+ in the cytosol. 6-methyl-trans-hept-2-enoyl-ACPNAD+ oxidoreductase (A-specific) (EC 1.3.1.9), encoded by APP7_RS04045. MetaNetX MNXR27720.
- 8-methyl-trans-non-2-enoyl-ACP + H+ + NADH => 8-methyl-nonanoyl-ACP + NAD+ in the cytosol. 8-methyl-trans-non-2-enoyl-ACPNAD+ oxidoreductase (A-specific) (EC 1.3.1.9), encoded by APP7_RS04045. MetaNetX MNXR27721.
- 2-Methylprop-2-enoyl-CoA + H2O => (S)-3-Hydroxyisobutyryl-CoA in the cytosol. 3-hydroxyacyl-CoA dehydratase (3-hydroxyisobutyryl-CoA) (EC 4.2.1.17), encoded by APP7_RS04815. MetaNetX MNXR32870.
- 2-methylcrotonoyl-CoA(4-) + H2O <=> (2S,3S)-3-hydroxy-2-methylbutanoyl-CoA(4-) in the cytosol. 2-Methylprop-2-enoyl-CoA (2-Methylbut-2-enoyl-CoA) (EC 4.2.1.17), encoded by APP7_RS04815. MetaNetX MNXR1873.
- (2S,3S)-3-hydroxy-2-methylbutanoyl-CoA(4-) + NAD+ <=> 2-methylacetoacetyl-CoA(4-) + H+ + NADH in the cytosol. 3-hydroxyacyl-CoA dehydrogenase (2-Methylacetoacetyl-CoA) (EC 1.1.1.35), encoded by (APP7_RS04815 and unknown gene) or APP7_RS04815. MetaNetX MNXR2909.
- ATP + CoA + tetradecanoate (n-C14:0) => AMP + Diphosphate + Tetradecanoyl-CoA (n-C14:0CoA) in the cytosol. Fatty-Acid- Coenzyme A Ligase (Tetradecanoate) (EC 6.2.1.3), encoded by APP7_RS02145 or WP_012478541.1 or APP7_RS07825 or fadD.
- ATP + CoA + Hexadecanoate (n-C16:0) => AMP + Palmitoyl-CoA (n-C16:0CoA) + Diphosphate in the cytosol. C160 Fatty Acid Activation (EC 6.2.1.3), encoded by WP_012478541.1 or fadD or APP7_RS07825 or APP7_RS02145.
- ATP + CoA + Hexadecenoate (n-C16:1) <=> AMP + Hexadecenoyl-CoA (n-C16:1CoA) + Diphosphate in the cytosol. Fatty-Acid- Coenzyme A Ligase (Hexadecenoate), encoded by APP7_RS02145 or WP_012478541.1 or APP7_RS07825 or fadD. MetaNetX MNXR99156.
- ATP + CoA + octadecanoate (n-C18:0) => AMP + Diphosphate + Stearoyl-CoA (n-C18:0CoA) in the cytosol. C180 Fatty Acid Activation (EC 6.2.1.3), encoded by APP7_RS02145 or WP_012478541.1 or APP7_RS07825 or fadD.
- ATP + CoA + octadecenoate (n-C18:1) => AMP + Octadecenoyl-CoA (n-C18:1CoA) + Diphosphate in the cytosol. C181 Fatty Acid Activation (EC 6.2.1.3), encoded by WP_012478541.1 or fadD or APP7_RS07825 or APP7_RS02145.
- ATP + CoA + Fatty acid (Anteiso-C15:0) <=> fa4coa,Anteiso-C15:0 CoA Anteisopentadecanoyl-CoA + AMP + Diphosphate in the cytosol. fatty-acid--CoA ligase (ANTEISO15) (EC 6.2.1.3), encoded by WP_012478541.1 or fadD or APP7_RS07825 or APP7_RS02145. MetaNetX MNXR27602.
- ATP + CoA + Fatty acid (Anteiso-C17:0) <=> fa12coa,Anteiso-C17:0 CoA Anteisoheptadecanoyl-CoA + AMP + Diphosphate in the cytosol. fatty-acid--CoA ligase (ANTEISO17) (EC 6.2.1.3), encoded by WP_012478541.1 or APP7_RS07825 or fadD or APP7_RS02145. MetaNetX MNXR27605.
- ATP + CoA + Fatty acid (Iso-C14:0) <=> AMP + fa1coa,Iso-C14:0 CoA Isotetradecanoyl-CoA + Diphosphate in the cytosol. fatty-acid--CoA ligase (ISO14) (EC 6.2.1.3), encoded by APP7_RS02145 or WP_012478541.1 or fadD or APP7_RS07825. MetaNetX MNXR27601.
- ATP + CoA + Fatty acid (Iso-C15:0) <=> AMP + fa3coa,Iso-C15:0 CoA Isopentadecanoyl-CoA + Diphosphate in the cytosol. fatty-acid--CoA ligase (ISO15) (EC 6.2.1.3), encoded by WP_012478541.1 or fadD or APP7_RS07825 or APP7_RS02145. MetaNetX MNXR27603.
- ATP + CoA + Fatty acid (iso-C16:0) <=> AMP + fa6coa,Iso-C16:0 CoA Isohexadecanoyl-CoA + Diphosphate in the cytosol. fatty-acid--CoA ligase (ISO16) (EC 6.2.1.3), encoded by APP7_RS07825 or fadD or WP_012478541.1 or APP7_RS02145. MetaNetX MNXR27604.
- ATP + CoA + Fatty acid (Iso-C17:0) <=> AMP + fa11coa, Iso-C17:0 CoA Isoheptadecanoyl-CoA + Diphosphate in the cytosol. fatty-acid--CoA ligase (ISO17) (EC 6.2.1.3), encoded by WP_012478541.1 or APP7_RS07825 or fadD or APP7_RS02145. MetaNetX MNXR27606.
- Acetoacetyl-CoA + H+ + NADH <=> (S)-3-hydroxybutanoyl-CoA(4-) + NAD+ in the cytosol. 3-hydroxyacyl-CoA dehydrogenase (acetoacetyl-CoA) (EC 1.1.1.35), encoded by (unknown gene and APP7_RS04815) or APP7_RS04815. MetaNetX MNXR2899.
- (S)-3-hydroxybutanoyl-CoA(4-) <=> crotonoyl-CoA(4-) + H2O in the cytosol. 3-hydroxyacyl-CoA dehydratase (3-hydroxybutanoyl-CoA) (EC 4.2.1.17), encoded by APP7_RS04815. MetaNetX MNXR1863.
- 3-Oxohexanoyl-CoA + H+ + NADH <=> (S)-3-Hydroxyhexanoyl-CoA + NAD+ in the cytosol. 3-hydroxyacyl-CoA dehydrogenase (3-oxohexanoyl-CoA) (EC 1.1.1.35), encoded by (APP7_RS04815 and unknown gene) or APP7_RS04815. MetaNetX MNXR2901.
- 3-Oxooctanoyl-CoA + H+ + NADH <=> (S)-3-Hydroxyoctanoyl-CoA + NAD+ in the cytosol. 3-hydroxyacyl-CoA dehydrogenase (3-oxooctanoyl-CoA) (EC 1.1.1.35), encoded by (APP7_RS04815 and unknown gene) or APP7_RS04815. MetaNetX MNXR2902.
- (S)-3-Hydroxyoctanoyl-CoA <=> H2O + trans-Oct-2-enoyl-CoA in the cytosol. 3-hydroxyacyl-CoA dehydratase (3-hydroxyoctanoyl-CoA) (EC 4.2.1.17), encoded by APP7_RS04815. MetaNetX MNXR1867.
- 3-Oxodecanoyl-CoA + H+ + NADH <=> (S)-3-Hydroxydecanoyl-CoA + NAD+ in the cytosol. 3-hydroxyacyl-CoA dehydrogenase (3-oxodecanoyl-CoA) (EC 1.1.1.35), encoded by (APP7_RS04815 and unknown gene) or APP7_RS04815. MetaNetX MNXR2903.
- (S)-3-Hydroxydecanoyl-CoA <=> trans-Dec-2-enoyl-CoA + H2O in the cytosol. 3-hydroxyacyl-CoA dehydratase (3-hydroxydecanoyl-CoA) (EC 4.2.1.17), encoded by APP7_RS04815. MetaNetX MNXR1868.
- 3-Oxododecanoyl-CoA + H+ + NADH <=> (S)-3-Hydroxydodecanoyl-CoA + NAD+ in the cytosol. 3-hydroxyacyl-CoA dehydrogenase (3-oxododecanoyl-CoA) (EC 1.1.1.35), encoded by (unknown gene and APP7_RS04815) or APP7_RS04815. MetaNetX MNXR2904.
- (S)-3-Hydroxydodecanoyl-CoA <=> trans-Dodec-2-enoyl-CoA + H2O in the cytosol. 3-hydroxyacyl-CoA dehydratase (3-hydroxydodecanoyl-CoA) (EC 4.2.1.17), encoded by APP7_RS04815. MetaNetX MNXR1869.
- 3-Oxotetradecanoyl-CoA + H+ + NADH <=> (S)-3-Hydroxytetradecanoyl-CoA + NAD+ in the cytosol. 3-hydroxyacyl-CoA dehydrogenase (3-oxotetradecanoyl-CoA) (EC 1.1.1.35), encoded by (unknown gene and APP7_RS04815) or APP7_RS04815. MetaNetX MNXR2905.
- (S)-3-Hydroxytetradecanoyl-CoA <=> H2O + trans-Tetradec-2-enoyl-CoA in the cytosol. 3-hydroxyacyl-CoA dehydratase (3-hydroxytetradecanoyl-CoA) (EC 4.2.1.17), encoded by APP7_RS04815. MetaNetX MNXR1870.
- 3-oxopalmitoyl-CoA(4-) + H+ + NADH <=> (S)-3-Hydroxyhexadecanoyl-CoA + NAD+ in the cytosol. 3-hydroxyacyl-CoA dehydrogenase (3-oxohexadecanoyl-CoA) (EC 1.1.1.35), encoded by (APP7_RS04815 and unknown gene) or APP7_RS04815. MetaNetX MNXR2906.
- (S)-3-Hydroxyhexadecanoyl-CoA <=> H2O + trans-Hexadec-2-enoyl-CoA in the cytosol. 3-hydroxyacyl-CoA dehydratase (3-hydroxyhexadecanoyl-CoA) (EC 4.2.1.17), encoded by APP7_RS04815. MetaNetX MNXR1871.
- (3S)-3-Hydroxyadipyl-CoA + NAD+ => H+ + NADH + 3-Oxoadipyl-CoA in the cytosol. 3-hydroxyadipyl-CoA dehydrogenase (NADH) (EC 1.1.1.35), encoded by (APP7_RS04815 and unknown gene) or APP7_RS04815. MetaNetX MNXR60328.
- docosanoylcoa + H2O <=> CoA + Behenic acid + H+ in the cytosol. Palmitoyl Coenzyme A Hydrolase, encoded by WP_005617692.1 or APP7_RS06400. MetaNetX MNXR103463.
- H2O + tetracosanoyl-CoA (n-C24:0CoA) <=> CoA + H+ + lignocerate in the cytosol. Palmitoyl Coenzyme A Hydrolase (EC 3.1.2.2), encoded by WP_005617692.1 or APP7_RS06400.
- H2O + nervonyl coenzyme A <=> CoA + H+ + nervonate in the cytosol. RE3237, encoded by APP7_RS06400 or WP_005617692.1. MetaNetX MNXR103843.
- 11-cis-eicosenoyl-CoA + H2O <=> Eicosenoic acid + CoA + H+ in the cytosol. RE3238, encoded by APP7_RS06400 or WP_005617692.1. MetaNetX MNXR103844.
- cis-13-docosenoyl-CoA + H2O <=> CoA + docosenoic acid (C22:1) + H+ in the cytosol. RE3239, encoded by APP7_RS06400 or WP_005617692.1. MetaNetX MNXR103845.

Subsystem: Fatty acid synthesis